Transport, Inner Membrane in Clostridium colicanis DSM 13634
Subsystem of EMBL GEMs Clostridium colicanis DSM 13634, a genome-scale metabolic model of Clostridium colicanis DSM 13634. It holds 67 reactions and 26 genes.
The model file names no subsystems; reactions are grouped by the subsystem or pathway that their identifiers have in BiGG, VMH, KEGG or MetaCyc, so a group may be only a fragment of its pathway.

1. 1,2 diacylglycerol transport via flipping (periplasm to cytoplasm, n-C12:0)
   1,2-Diacyl-sn-glycerol (didodecanoyl, n-C12:0) [periplasm] => 1,2-Diacyl-sn-glycerol (didodecanoyl, n-C12:0) [cytosol]

2. 1,2 diacylglycerol transport via flipping (periplasm to cytoplasm, n-C14:0)
   1,2-Diacyl-sn-glycerol (ditetradecanoyl, n-C14:0) [periplasm] => 1,2-Diacyl-sn-glycerol (ditetradecanoyl, n-C14:0) [cytosol]

3. 1,2 diacylglycerol transport via flipping (periplasm to cytoplasm, n-C16:0)
   1,2-Diacyl-sn-glycerol (dihexadecanoyl, n-C16:0) [periplasm] => 1,2-Diacyl-sn-glycerol (dihexadecanoyl, n-C16:0) [cytosol]

4. 1,2 diacylglycerol transport via flipping (periplasm to cytoplasm, n-C16:1)
   1,2-Diacyl-sn-glycerol (dihexadec-9-enoyl, n-C16:1) [periplasm] => 1,2-Diacyl-sn-glycerol (dihexadec-9-enoyl, n-C16:1) [cytosol]

5. 1,2 diacylglycerol transport via flipping (periplasm to cytoplasm, n-C18:0)
   1,2-Diacyl-sn-glycerol (dioctadecanoyl, n-C18:0) [periplasm] => 1,2-Diacyl-sn-glycerol (dioctadecanoyl, n-C18:0) [cytosol]

6. 1,2 diacylglycerol transport via flipping (periplasm to cytoplasm, n-C18:1)
   1,2-Diacyl-sn-glycerol (dioctadec-11-enoyl, n-C18:1) [periplasm] => 1,2-Diacyl-sn-glycerol (dioctadec-11-enoyl, n-C18:1) [cytosol]

7. 2-Acyl-sn-glycero-3-phosphoethanolamine (n-C12:0) transporter via facilitated diffusion (periplasm)
   2-Acyl-sn-glycero-3-phosphoethanolamine (n-C12:0) [periplasm] => 2-Acyl-sn-glycero-3-phosphoethanolamine (n-C12:0) [cytosol]

8. 2-Acyl-sn-glycero-3-phosphoethanolamine (n-C14:0) transporter via facilitated diffusion (periplasm)
   2-Acyl-sn-glycero-3-phosphoethanolamine (n-C14:0) [periplasm] => 2-Acyl-sn-glycero-3-phosphoethanolamine (n-C14:0) [cytosol]

9. 2-Acyl-sn-glycero-3-phosphoethanolamine (n-C14:1) transporter via facilitated diffusion (periplasm)
   2-Acyl-sn-glycero-3-phosphoethanolamine (n-C14:1) [periplasm] => 2-Acyl-sn-glycero-3-phosphoethanolamine (n-C14:1) [cytosol]

10. 2-Acyl-sn-glycero-3-phosphoethanolamine (n-C16:0) transporter via facilitated diffusion (periplasm)
   2-Acyl-sn-glycero-3-phosphoethanolamine (n-C16:0) [periplasm] => 2-Acyl-sn-glycero-3-phosphoethanolamine (n-C16:0) [cytosol]

11. 2-Acyl-sn-glycero-3-phosphoethanolamine (n-C18:1) transporter via facilitated diffusion (periplasm)
   2-Acyl-sn-glycero-3-phosphoethanolamine (n-C18:1) [periplasm] => 2-Acyl-sn-glycero-3-phosphoethanolamine (n-C18:1) [cytosol]

12. 2-Acyl-sn-glycero-3-phosphoglycerol (n-C14:1) transporter via facilitated diffusion (periplasm)
   2-Acyl-sn-glycero-3-phosphoglycerol (n-C14:1) [periplasm] => 2-Acyl-sn-glycero-3-phosphoglycerol (n-C14:1) [cytosol]

13. 2-Acyl-sn-glycero-3-phosphoglycerol (n-C16:1) transporter via facilitated diffusion (periplasm)
   2-Acyl-sn-glycero-3-phosphoglycerol (n-C16:1) [periplasm] => 2-Acyl-sn-glycero-3-phosphoglycerol (n-C16:1) [cytosol]

14. Adenine transport via proton symport (reversible) (periplasm)
   Adenine [periplasm] + H+ [periplasm] <=> Adenine [cytosol] + H+ [cytosol]
   Genes: WP_061857746.1

15. L-aspartate transport in via proton symport (periplasm)
   L-Aspartate [periplasm] + H+ [periplasm] => L-Aspartate [cytosol] + H+ [cytosol]
   Genes: WP_061857891.1 or WP_061858853.1

16. CO2 transporter via diffusion (periplasm)
   CO2 [periplasm] <=> CO2 [cytosol]
   Genes: none (spontaneous)

17. Ethanol reversible transport via diffusion (periplasm)
   Ethanol [periplasm] <=> Ethanol [cytosol]
   Genes: none (spontaneous)

18. Iron (II) transport via ABC system (GTP) (periplasm)
   GTP [cytosol] + H2O [cytosol] + Fe2+ [periplasm] => Fe2+ [cytosol] + GDP [cytosol] + H+ [cytosol] + Phosphate [cytosol]
   Genes: WP_061857342.1

19. Iron (III) transport via ABC system (GTP) (periplasm)
   GTP [cytosol] + H2O [cytosol] + Fe3+ [periplasm] => Fe3+ [cytosol] + GDP [cytosol] + H+ [cytosol] + Phosphate [cytosol]
   Genes: WP_061857342.1

20. D-galactose transport via ABC system (periplasm), EC 3.6.3.17
   ATP [cytosol] + H2O [cytosol] + D-Galactose [periplasm] => ADP [cytosol] + D-Galactose [cytosol] + H+ [cytosol] + Phosphate [cytosol]
   Genes: WP_061859057.1 and WP_061859058.1 and WP_082787911.1

21. D-galacturonate transport via proton symport, reversible (periplasm)
   D-Galacturonate [periplasm] + H+ [periplasm] <=> D-Galacturonate [cytosol] + H+ [cytosol]

22. D-glucose transport via ABC system (periplasm), EC 3.6.3.17
   ATP [cytosol] + H2O [cytosol] + D-Glucose [periplasm] => ADP [cytosol] + D-Glucose [cytosol] + H+ [cytosol] + Phosphate [cytosol]
   Genes: WP_061859057.1 and WP_061859058.1 and WP_082787911.1

23. D-gluconate transport via proton symport, reversible (periplasm)
   D-Gluconate [periplasm] + H+ [periplasm] <=> D-Gluconate [cytosol] + H+ [cytosol]
   Genes: WP_061857931.1 or WP_061858265.1 or WP_061858950.1

24. L-glutamate transport via proton symport, reversible (periplasm)
   L-Glutamate [periplasm] + H+ [periplasm] <=> L-Glutamate [cytosol] + H+ [cytosol]
   Genes: WP_061857891.1 or WP_061858853.1

25. Glycerol transport via channel (periplasm)
   Glycerol [cytosol] <=> Glycerol [periplasm]
   Genes: none (spontaneous)

26. Guanine transport in via proton symport (periplasm)
   Guanine [periplasm] + H+ [periplasm] => Guanine [cytosol] + H+ [cytosol]
   Genes: WP_061857746.1

27. H2O transport via diffusion (periplasm)
   H2O [periplasm] <=> H2O [cytosol]
   Genes: none (spontaneous)

28. Hypoxanthine transport in via proton symport (periplasm)
   H+ [periplasm] + Hypoxanthine [periplasm] => H+ [cytosol] + Hypoxanthine [cytosol]
   Genes: WP_061857746.1

29. L-isoleucine reversible transport via proton symport (periplasm)
   H+ [periplasm] + L-Isoleucine [periplasm] <=> H+ [cytosol] + L-Isoleucine [cytosol]
   Genes: WP_061858134.1

30. L-alanyl-L-glutamate transport in via proton symport (periplasm)
   L-alanine-L-glutamate [periplasm] + H+ [periplasm] => L-alanine-L-glutamate [cytosol] + H+ [cytosol]

31. L-leucine reversible transport via proton symport (periplasm)
   H+ [periplasm] + L-Leucine [periplasm] <=> H+ [cytosol] + L-Leucine [cytosol]
   Genes: WP_061858134.1

32. Melibiose transport in via antiport (periplasm)
   Melibiose [cytosol] + H+ [periplasm] => H+ [cytosol] + Melibiose [periplasm]

33. Methanol reversible transport via diffusion (periplasm)
   Methanol [periplasm] <=> Methanol [cytosol]
   Genes: none (spontaneous)

34. Phosphatidate transport via ABC system (n-C12:0, periplasm)
   ATP [cytosol] + H2O [cytosol] + 1,2-didodecanoyl-sn-glycerol 3-phosphate [cytosol] => ADP [cytosol] + H+ [cytosol] + Phosphate [cytosol] + 1,2-didodecanoyl-sn-glycerol 3-phosphate [periplasm]
   Genes: WP_061858752.1

35. Phosphatidate transport via ABC system (n-C14:0, periplasm)
   ATP [cytosol] + H2O [cytosol] + 1,2-ditetradecanoyl-sn-glycerol 3-phosphate [cytosol] => ADP [cytosol] + H+ [cytosol] + Phosphate [cytosol] + 1,2-ditetradecanoyl-sn-glycerol 3-phosphate [periplasm]
   Genes: WP_061858752.1

36. Phosphatidate transport via ABC system (n-C16:0, periplasm)
   ATP [cytosol] + H2O [cytosol] + 1,2-dihexadecanoyl-sn-glycerol 3-phosphate [cytosol] => ADP [cytosol] + H+ [cytosol] + Phosphate [cytosol] + 1,2-dihexadecanoyl-sn-glycerol 3-phosphate [periplasm]
   Genes: WP_061858752.1

37. Phosphatidate transport via ABC system (n-C16:1, periplasm)
   ATP [cytosol] + H2O [cytosol] + 1,2-dihexadec-9-enoyl-sn-glycerol 3-phosphate [cytosol] => ADP [cytosol] + H+ [cytosol] + Phosphate [cytosol] + 1,2-dihexadec-9-enoyl-sn-glycerol 3-phosphate [periplasm]
   Genes: WP_061858752.1

38. Phosphatidate transport via ABC system (n-C18:0, periplasm)
   ATP [cytosol] + H2O [cytosol] + 1,2-dioctadecanoyl-sn-glycerol 3-phosphate [cytosol] => ADP [cytosol] + H+ [cytosol] + Phosphate [cytosol] + 1,2-dioctadecanoyl-sn-glycerol 3-phosphate [periplasm]
   Genes: WP_061858752.1

39. Phosphatidate transport via ABC system (n-C18:1, periplasm)
   ATP [cytosol] + H2O [cytosol] + 1,2-dioctadec-11-enoyl-sn-glycerol 3-phosphate [cytosol] => ADP [cytosol] + H+ [cytosol] + Phosphate [cytosol] + 1,2-dioctadec-11-enoyl-sn-glycerol 3-phosphate [periplasm]
   Genes: WP_061858752.1

40. Phosphatidylethanolamine transport via ABC system (n-C12:0, periplasm)
   ATP [cytosol] + H2O [cytosol] + Phosphatidylethanolamine (didodecanoyl, n-C12:0) [cytosol] => ADP [cytosol] + H+ [cytosol] + Phosphate [cytosol] + Phosphatidylethanolamine (didodecanoyl, n-C12:0) [periplasm]
   Genes: WP_061858752.1

41. Phosphatidylethanolamine transport via ABC system (n-C14:0, periplasm)
   ATP [cytosol] + H2O [cytosol] + Phosphatidylethanolamine (ditetradecanoyl, n-C14:0) [cytosol] => ADP [cytosol] + H+ [cytosol] + Phosphate [cytosol] + Phosphatidylethanolamine (ditetradecanoyl, n-C14:0) [periplasm]
   Genes: WP_061858752.1

42. Phosphatidylethanolamine transport via ABC system (n-C14:1, periplasm)
   ATP [cytosol] + H2O [cytosol] + Phosphatidylethanolamine (ditetradec-7-enoyl, n-C14:1) [cytosol] => ADP [cytosol] + H+ [cytosol] + Phosphate [cytosol] + Phosphatidylethanolamine (ditetradec-7-enoyl, n-C14:1) [periplasm]
   Genes: WP_061858752.1

43. Phosphatidylethanolamine transport via ABC system (n-C16:0, periplasm)
   ATP [cytosol] + H2O [cytosol] + Phosphatidylethanolamine (dihexadecanoyl, n-C16:0) [cytosol] => ADP [cytosol] + H+ [cytosol] + Phosphate [cytosol] + Phosphatidylethanolamine (dihexadecanoyl, n-C16:0) [periplasm]
   Genes: WP_061858752.1

44. Phosphatidylethanolamine transport via ABC system (n-C18:0, periplasm)
   ATP [cytosol] + H2O [cytosol] + Phosphatidylethanolamine (dioctadecanoyl, n-C18:0) [cytosol] => ADP [cytosol] + H+ [cytosol] + Phosphate [cytosol] + Phosphatidylethanolamine (dioctadecanoyl, n-C18:0) [periplasm]
   Genes: WP_061858752.1

45. Phosphatidylethanolamine transport via ABC system (n-C18:1, periplasm)
   ATP [cytosol] + H2O [cytosol] + Phosphatidylethanolamine (dioctadec-11-enoyl, n-C18:1) [cytosol] => ADP [cytosol] + H+ [cytosol] + Phosphate [cytosol] + Phosphatidylethanolamine (dioctadec-11-enoyl, n-C18:1) [periplasm]
   Genes: WP_061858752.1

46. Phosphatidylglycerol transport via ABC system (n-C12:0, periplasm)
   ATP [cytosol] + H2O [cytosol] + Phosphatidylglycerol (didodecanoyl, n-C12:0) [cytosol] => ADP [cytosol] + H+ [cytosol] + Phosphate [cytosol] + Phosphatidylglycerol (didodecanoyl, n-C12:0) [periplasm]
   Genes: WP_061858752.1

47. Phosphatidylglycerol transport via ABC system (n-C14:0, periplasm)
   ATP [cytosol] + H2O [cytosol] + Phosphatidylglycerol (ditetradecanoyl, n-C14:0) [cytosol] => ADP [cytosol] + H+ [cytosol] + Phosphate [cytosol] + Phosphatidylglycerol (ditetradecanoyl, n-C14:0) [periplasm]
   Genes: WP_061858752.1

48. Phosphatidylglycerol transport via ABC system (n-C14:1, periplasm)
   ATP [cytosol] + H2O [cytosol] + Phosphatidylglycerol (ditetradec-7-enoyl, n-C14:1) [cytosol] => ADP [cytosol] + H+ [cytosol] + Phosphate [cytosol] + Phosphatidylglycerol (ditetradec-7-enoyl, n-C14:1) [periplasm]
   Genes: WP_061858752.1

49. Phosphatidylglycerol transport via ABC system (n-C16:1, periplasm)
   ATP [cytosol] + H2O [cytosol] + Phosphatidylglycerol (dihexadec-9-enoyl, n-C16:1) [cytosol] => ADP [cytosol] + H+ [cytosol] + Phosphate [cytosol] + Phosphatidylglycerol (dihexadec-9-enoyl, n-C16:1) [periplasm]
   Genes: WP_061858752.1

50. Phosphatidylglycerol transport via ABC system (n-C18:1, periplasm)
   ATP [cytosol] + H2O [cytosol] + Phosphatidylglycerol (dioctadec-11-enoyl, n-C18:1) [cytosol] => ADP [cytosol] + H+ [cytosol] + Phosphate [cytosol] + Phosphatidylglycerol (dioctadec-11-enoyl, n-C18:1) [periplasm]
   Genes: WP_061858752.1

51. Phosphatidylglycerophosphate transport via ABC system (n-C12:0, periplasm)
   ATP [cytosol] + H2O [cytosol] + Phosphatidylglycerophosphate (didodecanoyl, n-C12:0) [cytosol] => ADP [cytosol] + H+ [cytosol] + Phosphate [cytosol] + Phosphatidylglycerophosphate (didodecanoyl, n-C12:0) [periplasm]
   Genes: WP_061858752.1

52. Phosphatidylglycerophosphate transport via ABC system (n-C14:0, periplasm)
   ATP [cytosol] + H2O [cytosol] + Phosphatidylglycerophosphate (ditetradecanoyl, n-C14:0) [cytosol] => ADP [cytosol] + H+ [cytosol] + Phosphate [cytosol] + Phosphatidylglycerophosphate (ditetradecanoyl, n-C14:0) [periplasm]
   Genes: WP_061858752.1

53. Phosphatidylglycerophosphate transport via ABC system (n-C16:1, periplasm)
   ATP [cytosol] + H2O [cytosol] + Phosphatidylglycerophosphate (dihexadec-9-enoyl, n-C16:1) [cytosol] => ADP [cytosol] + H+ [cytosol] + Phosphate [cytosol] + Phosphatidylglycerophosphate (dihexadec-9-enoyl, n-C16:1) [periplasm]
   Genes: WP_061858752.1

54. Phosphatidylglycerophosphate transport via ABC system (n-C18:1, periplasm)
   ATP [cytosol] + H2O [cytosol] + Phosphatidylglycerophosphate (dioctadec-11-enoyl, n-C18:1) [cytosol] => ADP [cytosol] + H+ [cytosol] + Phosphate [cytosol] + Phosphatidylglycerophosphate (dioctadec-11-enoyl, n-C18:1) [periplasm]
   Genes: WP_061858752.1

55. Protoheme transport via ABC system (periplasm), EC 3.6.3.41
   ATP [cytosol] + H2O [cytosol] + Protoheme [cytosol] => ADP [cytosol] + H+ [cytosol] + Phosphate [cytosol] + Protoheme [periplasm]
   Genes: WP_061857005.1 and WP_061857009.1 and WP_061857010.1

56. Inorganic diphosphatase (one proton translocation) (periplasm), EC 3.6.1.1
   H2O [cytosol] + Diphosphate [cytosol] => 2 Phosphate [cytosol] + H+ [periplasm]
   Genes: WP_061858077.1

57. H+/Propionate symporter (periplasm)
   H+ [periplasm] + Propionate (n-C3:0) [periplasm] => H+ [cytosol] + Propionate (n-C3:0) [cytosol]

58. Putrescine transport via ABC system (periplasm), EC 3.6.3.31
   ATP [cytosol] + H2O [cytosol] + Putrescine [periplasm] => ADP [cytosol] + H+ [cytosol] + Phosphate [cytosol] + Putrescine [cytosol]
   Genes: WP_061857615.1

59. D-ribose transport via ABC system (periplasm), EC 3.6.3.17
   ATP [cytosol] + H2O [cytosol] + D-Ribose [periplasm] => ADP [cytosol] + H+ [cytosol] + Phosphate [cytosol] + D-Ribose [cytosol]
   Genes: WP_061858321.1 and WP_061858322.1 and WP_061858323.1 and WP_061858324.1

60. L-serine reversible transport via proton symport (periplasm)
   H+ [periplasm] + L-Serine [periplasm] <=> H+ [cytosol] + L-Serine [cytosol]

61. L-serine via sodium symport (periplasm)
   Sodium [periplasm] + L-Serine [periplasm] => Sodium [cytosol] + L-Serine [cytosol]
   Genes: WP_061858768.1

62. L-valine reversible transport via proton symport (periplasm)
   H+ [periplasm] + L-Valine [periplasm] <=> H+ [cytosol] + L-Valine [cytosol]
   Genes: WP_061858134.1

63. D-xylose transport via ABC system (periplasm)
   ATP [cytosol] + H2O [cytosol] + D-Xylose [periplasm] => ADP [cytosol] + H+ [cytosol] + Phosphate [cytosol] + D-Xylose [cytosol]
   Genes: WP_061858941.1 and WP_061858942.1 and WP_082787899.1

64. D-arabinose transport via proton symport (periplasm)
   H+ [periplasm] + D Arabinose [periplasm] => H+ [cytosol] + D Arabinose [cytosol]

65. D-arabinose transport via proton antiport (periplasm)
   H+ [periplasm] + D Arabinose [cytosol] => H+ [cytosol] + D Arabinose [periplasm]
   Genes: WP_061858325.1

66. L-threonine efflux transport via proton antiport (periplasm)
   L-Threonine [cytosol] + H+ [periplasm] => H+ [cytosol] + L-Threonine [periplasm]

67. L-threonine  via sodium symport (periplasm)
   Sodium [periplasm] + L-Threonine [periplasm] => Sodium [cytosol] + L-Threonine [cytosol]
   Genes: WP_061858768.1